1965630.0 (lanl/friendlyNets): Exchange and demand reactions
Organism: Collinsella sp. An307
80 reactions.

Boundary reactions, extracellular space, both ways: L-methionine R-oxide; Pb; L-alanylglycine; ala-L-Thr-L; PPi; H+; ala-L-glu-L; Salicin; Cd2+; GLUM; D-Fructose; Glycerol-3-phosphate; H2O; Cu2+; L-Leucine; D-Mannitol; Cys-Gly; NH3; Ni2+; Maltose; K+; Gly-Met; Phosphate; L-Methionine; ala-L-asp-L; Sucrose; Dulcose; Gly-Phe; D-Methionine; N-Acetyl-D-glucosamine; Gly-Cys; Ursin; XAN; Gly-Gln; Riboflavin; Sorbitol; Heme; D-Mannose; Fe2+; L-Tryptophan; Gly-Tyr; Na+; Mn2+; Co2+; L-Methionine S-oxide; Hg2+; Ala-Leu; gly-asp-L; D-Glucose; TRHL; gly-pro-L; Mg; Gly-Leu; L-Isoleucine; BIOT; gly-glu-L; Ala-Gln; Uracil; met-L-ala-L; L-Valine; gly-asn-L; Ala-His; CELB; Ala-Ala; N-Acetylmuramate; fe3; CO2.
Boundary reactions, cytosol, leaves the system: Biomass; glycogen(n-1); S-Adenosyl-4-methylthio-2-oxobutanoate.
Boundary reactions, extracellular space, enters the system: Thiamin; Ciliatine; GSH; Zn2+; Ca2+; CoA; 8-Amino-7-oxononanoate; Cl-; 1,2-Diacyl-sn-glycerol dioctadecanoyl.
Boundary reactions, extracellular space, leaves the system: 7-8-Diaminononanoate.